Organism: Capnocytophaga ochracea DSM 7271
Category: Metabolite Pathway / Metabolic
Propagated by homology from SMP0653513

Description:
The metabolism of 1-Acyl-sn-glycero-3-phosphoethanolamine compounds represents a tightly coordinated sequence of biosynthetic and degradative processes that connect lipid metabolism with central carbon pathways such as glycolysis. The pathway typically begins with the formation of glycerol 3-phosphate, generated through the NADPH-dependent reduction of dihydroxyacetone phosphate (DHAP) by glycerol-3-phosphate dehydrogenase, linking the lipid pathway to glycolytic intermediates. This glycerol 3-phosphate then serves as a foundational scaffold for phospholipid biosynthesis. In the first acylation step, glycerol-3-phosphate acyltransferase transfers an acyl group from a corresponding acyl-CoA (such as lauroyl-, myristoyl-, or palmitoyl-CoA) to the sn-1 position, producing a lysophosphatidic acid (LysoPA) species. A second acyl chain, typically unsaturated, is added at the sn-2 position by 1-acylglycerol-3-phosphate O-acyltransferase, forming a fully acylated phosphatidic acid (PA). This PA is then activated by CDP-diglyceride synthetase using cytidine triphosphate (CTP) to yield CDP-diacylglycerol (CDP-DG), a key intermediate in the biosynthesis of phospholipids. Through the action of phosphatidylserine synthase, L-serine is incorporated to form phosphatidylserine (PS), which is subsequently decarboxylated by phosphatidylserine decarboxylase to produce phosphatidylethanolamine (PE). This PE can then undergo N-acylation of its ethanolamine headgroup, catalyzed by phospholipase A1, which transfers an additional acyl group (often saturated) from an acyl-CoA to form 1-Acyl-sn-glycero-3-phosphoethanolamine (N-acyl-PE). At this point, the N-acyl-PE molecule may function as a membrane-associated signaling or structural lipid. However, it can also be routed back into central metabolism. Glycerophosphoryl diester phosphodiesterase hydrolyzes the compound to yield 1-acyl-sn-glycerol 3-phosphate, ethanolamine, and a proton. The liberated ethanolamine is further catabolized by ethanolamine ammonia-lyase, which converts it into acetaldehyde and ammonia. Acetaldehyde is then oxidized by acetaldehyde dehydrogenase in the presence of NAD⁺ and Coenzyme A to form acetyl-CoA, a core metabolic intermediate that feeds directly into the TCA cycle or glycolysis via the acetyl-CoA.

Pathway: 2-Acyl-sn-glycero-3-phosphoethanolamine (N-C12:0) metabolism (SMP0686903)